AGORA2 Klebsiella pneumoniae VAKPC309: O-glycan degradation
Organism: Klebsiella pneumoniae VAKPC309
5 reactions and 7 genes.
Reactions are grouped by the subsystem they have in other AGORA2 strains.

1. GD1b synthase
   CMP-N-acetyl-beta-neuraminate(2-) + ganglioside GM1 <=> CMP + GD1b + proton  (cytoplasm)
   Genes: WP_004144656.1 or HK50_RS24005

2. GD2 synthase
   N-Acetyl-D-galactosaminyl-1,4-beta-N-acetylneuraminyl-2,3-alpha-D- galactosyl-1,4-beta-D-glucosylceramide + CMP-N-acetyl-beta-neuraminate(2-) <=> CMP + GD2 + proton  (cytoplasm)
   Genes: HK50_RS24005 or WP_004144656.1

3. GQ1 synthase
   CMP-N-acetyl-beta-neuraminate(2-) + GT1a <=> CMP + GQ1 + proton  (cytoplasm)
   Genes: WP_004144656.1 or HK50_RS24005

4. GT1b synthase
   CMP-N-acetyl-beta-neuraminate(2-) + N-acetylneuraminosyl-D-galactosyl-N-acetyl-D-galactosaminyl-(N-acetylneuraminosyl)-D-galactosyl-D-glucosylceramide dianion <=> CMP + GT1b + proton  (cytoplasm)
   Genes: HK50_RS24005 or WP_004144656.1

5. Sialidase, Cytosol (Neu2)
   GT1b + Water => N-acetylneuraminate + GD1b  (cytoplasm)
   Genes: HK50_RS06360 or WP_002912825.1 or WP_004151964.1 or HK50_RS22820 or HK50_RS17025
   MetaNetX MNXR85310

Genes: WP_004144656.1, HK50_RS24005, HK50_RS06360, WP_002912825.1, WP_004151964.1, HK50_RS22820, HK50_RS17025